Dioxin degradation - Sphingomonas sp. MM-1
KEGG pathway sphm00621
Organism: Sphingomonas sp. MM-1 (Prokaryotes > Bacteria > Alphaproteobacteria > Sphingomonas)
Derived from the reference map by orthology, which does not show that the pathway is active here.
Class: Metabolism > Xenobiotics biodegradation and metabolism

Dioxins and dioxin-like compounds, including PCDDs, PCDFs and PCBs, are persistent organic pollutants (POPs) that are resistant to environmental degradation. However, POPs can be degraded by certain microorganisms with acquisition of a novel set of enzymes, such as biphenyl degradation by Paraburkholderia xenovorans LB400 involving four novel enzymes encoded in operon-like structures. DDT, another POP, and carbazol are also known to be degraded in similar pathways.

## Reactions
  2-Hydroxy-2,4-pentadienoate => 4-Hydroxy-2-oxopentanoate. 2-Hydroxy-2,4-pentadienoate + H2O <=> 4-Hydroxy-2-oxopentanoate (R02601, EC 4.2.1.80). Catalysed by 2-oxopent-4-enoate/cis-2-oxohex-4-enoate hydratase: G432_01985.
  4-Hydroxy-2-oxopentanoate => Pyruvate + Acetaldehyde. Acetaldehyde + Pyruvate <=> 4-Hydroxy-2-oxopentanoate (R00750, EC 4.1.3.39). Catalysed by 4-hydroxy 2-oxovalerate aldolase: G432_01975.
  Acetaldehyde => Acetyl-CoA. Acetaldehyde + CoA + NAD+ <=> Acetyl-CoA + NADH + H+ (R00228, EC 1.2.1.10). Catalysed by acetaldehyde dehydrogenase: G432_01980.
